One subsystem of AGORA2 Veillonella sp oral taxon 158 str F0412, a genome-scale metabolic model of Veillonella sp oral taxon 158 str F0412, version 2.01: 20 reactions and 19 genes.

1. Acetyl Coenzyme A Synthetase, EC 6.2.1.1
   Acetate + ATP + Coenzyme A -> Acetyl-CoA + AMP + Diphosphate  (cytosol)

2. alcohol dehydrogenase (ethanol), EC 1.1.1.1, 1.1.1.71
   Ethanol + Nicotinamide adenine dinucleotide <-> Acetaldehyde + proton + Nicotinamide adenine dinucleotide - reduced  (cytosol)
   Genes: Veillonella_sp_oral_taxon_158_str_F0412__.RAST.CDS.372

3. Enolase, EC 4.2.1.11
   D-Glycerate 2-phosphate <-> Water + Phosphoenolpyruvate  (cytosol)
   Genes: Veillonella_sp_oral_taxon_158_str_F0412__.RAST.CDS.1133

4. Pyruvate Kinase, EC 2.7.1.40
   ADP + proton + Phosphoenolpyruvate -> ATP + Pyruvate  (cytosol)
   Genes: Veillonella_sp_oral_taxon_158_str_F0412__.RAST.CDS.1755

5. L-Lactate Dehydrogenase, EC 1.1.1.27
   L-lactate + Nicotinamide adenine dinucleotide <-> proton + Nicotinamide adenine dinucleotide - reduced + Pyruvate  (cytosol)
   Genes: Veillonella_sp_oral_taxon_158_str_F0412__.RAST.CDS.102

6. phosphoenolpyruvate synthase, EC 2.7.9.2
   ATP + Water + Pyruvate -> AMP + 2 proton + Phosphoenolpyruvate + hydrogenphosphate  (cytosol)
   Genes: Veillonella_sp_oral_taxon_158_str_F0412__.RAST.CDS.1103

7. fructose-1-phosphate kinase, EC 2.7.1.56
   ATP + D-Fructose 1-phosphate -> ADP + D-Fructose 1,6-bisphosphate + proton  (cytosol)
   Genes: Veillonella_sp_oral_taxon_158_str_F0412__.RAST.CDS.261 and unknown gene

8. Fructose-Bisphosphate Aldolase, EC 4.1.2.13
   D-Fructose 1,6-bisphosphate <-> Dihydroxyacetone phosphate + Glyceraldehyde 3-phosphate  (cytosol)
   Genes: Veillonella_sp_oral_taxon_158_str_F0412__.RAST.CDS.1079

9. Triose-Phosphate Isomerase, EC 5.3.1.1
   Dihydroxyacetone phosphate <-> Glyceraldehyde 3-phosphate  (cytosol)
   Genes: Veillonella_sp_oral_taxon_158_str_F0412__.RAST.CDS.1136

10. Glyceraldehyde-3-Phosphate Dehydrogenase, EC 1.2.1.12, 1.2.1.59
   Glyceraldehyde 3-phosphate + Nicotinamide adenine dinucleotide + hydrogenphosphate <-> 3-Phospho-D-glyceroyl phosphate + proton + Nicotinamide adenine dinucleotide - reduced  (cytosol)
   Genes: Veillonella_sp_oral_taxon_158_str_F0412__.RAST.CDS.1138

11. Phosphoglycerate Kinase, EC 2.7.2.3
   3-Phospho-D-glycerate + ATP <-> 3-Phospho-D-glyceroyl phosphate + ADP  (cytosol)
   Genes: Veillonella_sp_oral_taxon_158_str_F0412__.RAST.CDS.1137

12. Fructose-Bisphosphatase, EC 3.1.3.11
   D-Fructose 1,6-bisphosphate + Water -> D-Fructose 6-phosphate + hydrogenphosphate  (cytosol)
   Genes: Veillonella_sp_oral_taxon_158_str_F0412__.RAST.CDS.84

13. beta-D-Glucose 6-phosphate ketol-isomerase, EC 5.3.1.9
   beta-D-glucose 6-phosphate <-> D-Fructose 6-phosphate  (cytosol)
   Genes: Veillonella_sp_oral_taxon_158_str_F0412__.RAST.CDS.1910

14. Phosphofructokinase, EC 2.7.1.11
   ATP + D-Fructose 6-phosphate -> ADP + D-Fructose 1,6-bisphosphate + proton  (cytosol)
   Genes: Veillonella_sp_oral_taxon_158_str_F0412__.RAST.CDS.1119

15. Glucose-6-Phosphate Isomerase, EC 5.3.1.9
   D-Glucose 6-phosphate <-> D-Fructose 6-phosphate  (cytosol)
   Genes: Veillonella_sp_oral_taxon_158_str_F0412__.RAST.CDS.1910

16. pyruvate dehydrogenase (dihydrolipoamide dehydrogenase), EC 1.8.1.4
   dihydrolipoamide + Nicotinamide adenine dinucleotide -> proton + lipoamide + Nicotinamide adenine dinucleotide - reduced  (cytosol)
   Genes: Veillonella_sp_oral_taxon_158_str_F0412__.RAST.CDS.1872 or Veillonella_sp_oral_taxon_158_str_F0412__.RAST.CDS.28

17. Phosphofructokinase, EC 2.7.1.11
   ATP + D-Tagatose 6-phosphate -> ADP + proton + D-Tagatose 1,6-biphosphate  (cytosol)
   Genes: (Veillonella_sp_oral_taxon_158_str_F0412__.RAST.CDS.261 and unknown gene) or Veillonella_sp_oral_taxon_158_str_F0412__.RAST.CDS.1119

18. Phosphoglycerate Mutase, EC 5.4.2.1, 5.4.2.11, 5.4.2.12
   D-Glycerate 2-phosphate <-> 3-Phospho-D-glycerate  (cytosol)
   Genes: Veillonella_sp_oral_taxon_158_str_F0412__.RAST.CDS.145 or (Veillonella_sp_oral_taxon_158_str_F0412__.RAST.CDS.1134 or Veillonella_sp_oral_taxon_158_str_F0412__.RAST.CDS.1135)

19. Phosphoglucomutase, EC 5.4.2.2, 5.4.2.5, 5.4.2.8
   D-Glucose 1-phosphate <-> D-Glucose 6-phosphate  (cytosol)
   Genes: Veillonella_sp_oral_taxon_158_str_F0412__.RAST.CDS.228

20. alpha-D-Glucose 6-phosphate ketol-isomerase, EC 5.3.1.9
   D-Glucose 6-phosphate <-> beta-D-glucose 6-phosphate  (cytosol)
   Genes: Veillonella_sp_oral_taxon_158_str_F0412__.RAST.CDS.1910

Subsystem: Glycolysis/gluconeogenesis